One subsystem of Gut microbiome atlas model msp_0585, a genome-scale metabolic model of Methanobrevibacter smithii 1 (metagenomic species pangenome msp_0585): 10 reactions.
The model file names no subsystems; reactions are grouped by the subsystem or pathway that their identifiers have in BiGG, VMH, KEGG or MetaCyc, so a group may be only a fragment of its pathway.

- H2O + H+ + 2,5-Diamino-6-(5'-phosphoribosylamino)-4-pyrimidineone -> NH3 + 5-Amino-6--5-phosphoribosylaminouracil in the cytosol. 2,5-Diamino-6-hydroxy-4-(5-phosphoribosylamino)-pyrimidine (EC 3.5.4.26), no gene assigned.
- NADPH + H+ + 5-Amino-6--5-phosphoribosylaminouracil -> NADP + 5-Amino-6--5-phosphoribitylaminouracil in the cytosol. 5-amino-6-(5-phosphoribitylamino)uracil:NADP+ 1'-oxidoreductase (EC 1.1.1.193), no gene assigned.
- H2O + 5-Amino-6--5-phosphoribitylaminouracil -> Phosphate + H+ + 4--1-D-Ribitylamino-5-aminouracil in the cytosol. pyrimidine phosphatase (EC 3.1.3.-), no gene assigned.
- 4--1-D-Ribitylamino-5-aminouracil + 3-4-dihydroxy-2-butanone4-phosphate <-> 2 H2O + Phosphate + H+ + 6-7-Dimethyl-8--1-D-ribityllumazine in the cytosol. 6,7-Dimethyl-8-(1-D-ribityl)lumazine:6,7-dimethyl-8-(1-D-ribityl) (EC 2.5.1.9), no gene assigned.
- 2 6-7-Dimethyl-8--1-D-ribityllumazine -> Riboflavin + 4--1-D-Ribitylamino-5-aminouracil in the cytosol. 6,7-Dimethyl-8-(1-D-ribityl)lumazine:6,7-dimethyl-8-(1-D-ribityl) (EC 2.5.1.9), no gene assigned.
- CTP + Riboflavin <-> FMN + CDP in the cytosol. CTP:riboflavin 5'-phosphotransferase (EC 2.7.1.161), no gene assigned.
- ATP + FMN -> PPi + FAD in the cytosol. ATP:FMN adenylyltransferase (EC 2.7.7.2), no gene assigned.
- H2O + FMN -> Phosphate + H+ + Riboflavin in the cytosol. Riboflavin-5-phosphate phosphohydrolase (acid optimum) (EC 3.1.3.2), no gene assigned.
- D-Ribulose5-phosphate -> Formate + H+ + 3-4-dihydroxy-2-butanone4-phosphate in the cytosol. 3,4-Dihydroxy-2-butanone 4-phosphate synthase (EC 4.1.99.12), no gene assigned.
- 3 H2O + GTP -> 2 Phosphate + 2 H+ + 2-Amino-5-formylamino-6-(5-phosphoribosylamino)pyrimidin-4(3H)-one in the cytosol. GTP 8,9-hydrolase (phosphate-forming) (EC 3.5.4.29), no gene assigned.

Subsystem: Riboflavin metabolism